# Cardiolipin Biosynthesis CL(i-13:0/17:0/i-21:0/23:0) (SMP0690673)

Organism: Rattus norvegicus
Category: Metabolite Pathway / Metabolic
Propagated by homology from SMP0237365

## Summary
Cardiolipin (CL) is an important component of the inner mitochondrial membrane where it constitutes about 20% of the total lipid composition. It is essential for the optimal function of numerous enzymes that are involved in mitochondrial energy metabolism (Wikipedia). Cardiolipin biosynthesis occurs mainly in the mitochondria, but there also exists an alternative synthesis route for CDP-diacylglycerol that takes place in the endoplasmic reticulum. This second route may supplement this pathway. All membrane-localized enzymes are coloured dark green in the image. First, dihydroxyacetone phosphate (or glycerone phosphate) from glycolysis is used by the cytosolic enzyme glycerol-3-phosphate dehydrogenase [NAD(+)] to synthesize sn-glycerol 3-phosphate. Second, the mitochondrial outer membrane enzyme glycerol-3-phosphate acyltransferase esterifies an acyl-group to the sn-1 position of sn-glycerol 3-phosphate to form 1-acyl-sn-glycerol 3-phosphate (lysophosphatidic acid or LPA). Third, the enzyme 1-acyl-sn-glycerol-3-phosphate acyltransferase converts LPA into phosphatidic acid (PA or 1,2-diacyl-sn-glycerol 3-phosphate) by esterifying an acyl-group to the sn-2 position of the glycerol backbone. PA is then transferred to the inner mitochondrial membrane to continue cardiolipin synthesis. Fourth, magnesium-dependent phosphatidate cytidylyltransferase catalyzes the conversion of PA into CDP-diacylglycerol. Fifth, CDP-diacylglycerol--glycerol-3-phosphate 3-phosphatidyltransferase synthesizes phosphatidylglycerophosphate (PGP). Sixth, phosphatidylglycerophosphatase and protein-tyrosine phosphatase dephosphorylates PGP to form phosphatidylglycerol (PG). Last, cardiolipin synthase catalyzes the synthesis of cardiolipin by transferring a phosphatidyl group from a second CDP-diacylglycerol to PG. It requires a divalent metal cation cofactor.

## References
PMID 15057822, PMID 22673903, PMID 15489334, PMID 15632090